One subsystem of blankName (saracardoso/Metabolic_Models), a genome-scale metabolic model of Homo sapiens: 10 reactions and 4 genes.

1. MAR03960, EC 1.15.1.1
   2 H+ + 2 O2- -> H2O2 + O2  (cytosol)
   Genes: SOD3 or SOD2 or SOD1
   Evidence: PMID 17603022, 6240978, 7876265

2. MAR03980, EC 1.11.1.6
   2 H2O2 -> 2 H2O + O2  (cytosol)
   Genes: CAT
   Evidence: PMID 12054464, 1657986

3. MAR03982, EC 1.11.1.6
   2 H2O2 -> 2 H2O + O2  (mitochondria)
   Genes: CAT
   Evidence: PMID 12054464, 1657986

4. MAR04767, EC 2.4.1.95
   bilirubin + bilirubin-bisglucuronoside -> 2 bilirubin-monoglucuronoside  (endoplasmic reticulum)

5. MAR06608
   hydroxide -> hydroxyl radical  (cytosol) Closed in the default model.

6. MAR08409, EC 1.15.1.1
   2 H+ + 2 O2- -> H2O2 + O2  (extracellular)
   Genes: SOD3

7. MAR08410, EC 1.15.1.1
   2 H+ + 2 O2- -> H2O2 + O2  (mitochondria)
   Genes: SOD2

8. MAR08413, EC 1.15.1.1
   2 H+ + 2 O2- -> H2O2 + O2  (nucleus)
   Genes: SOD1

9. MAR08415, EC 1.15.1.1
   2 H+ + 2 O2- -> H2O2 + O2  (peroxisome)
   Genes: SOD1

10. Catalase
   2 H2O2 -> 2 H2O + O2  (endoplasmic reticulum)

Subsystem: ROS detoxification